# Cardiolipin Biosynthesis CL(i-12:0/a-25:0/a-17:0/i-24:0) (SMP0050808, PW051716)

Organism: Homo sapiens
Category: Disease

## Summary
Cardiolipin (CL) is an important component of the inner mitochondrial membrane where it constitutes about 20% of the total lipid composition. It is essential for the optimal function of numerous enzymes that are involved in mitochondrial energy metabolism. (Wikipedia) Cardiolipin biosynthesis occurs mainly in the mitochondria, but there also exists an alternative synthesis route for CDP-diacylglycerol that takes place in the endoplasmic reticulum. This second route may supplement this pathway. All membrane-localized enzymes are coloured dark green in the image. First, dihydroxyacetone phosphate (or glycerone phosphate) from glycolysis is used by the cytosolic enzyme glycerol-3-phosphate dehydrogenase [NAD(+)] to synthesize sn-glycerol 3-phosphate. Second, the mitochondrial outer membrane enzyme glycerol-3-phosphate acyltransferase esterifies an acyl-group to the sn-1 position of sn-glycerol 3-phosphate to form 1-acyl-sn-glycerol 3-phosphate (lysophosphatidic acid or LPA). Third, the enzyme 1-acyl-sn-glycerol-3-phosphate acyltransferase converts LPA into phosphatidic acid (PA or 1,2-diacyl-sn-glycerol 3-phosphate) by esterifying an acyl-group to the sn-2 position of the glycerol backbone. PA is then transferred to the inner mitochondrial membrane to continue cardiolipin synthesis. Fourth, magnesium-dependent phosphatidate cytidylyltransferase catalyzes the conversion of PA into CDP-diacylglycerol. Fifth, CDP-diacylglycerol--glycerol-3-phosphate 3-phosphatidyltransferase synthesizes phosphatidylglycerophosphate (PGP). Sixth, phosphatidylglycerophosphatase and protein-tyrosine phosphatase dephosphorylates PGP to form phosphatidylglycerol (PG). Last, cardiolipin synthase catalyzes the synthesis of cardiolipin by transferring a phosphatidyl group from a second CDP-diacylglycerol to PG. It requires a divalent metal cation cofactor. Newly synthesized cardiolipins undergo remodeling, a process carried out by the enzyme tafazzin. A mutated tafazzin gene disrupts this post-synthetic remodeling and causes Barth syndrome (BTHS), an X-linked human disease (PMID: 16973164). BTHS patients seem to lack acyl specificity and consequently, many potential cardiolipin species can exist (PMID: 16226238).

## Steps
1. NADH + Dihydroxyacetone phosphate + Hydrogen Ion => NAD + Glycerol 3-phosphate; catalysed by Glycerol-3-phosphate dehydrogenase [NAD(+)], cytoplasmic (GPD1)
2. Isododecanoyl-CoA + Glycerol 3-phosphate => Coenzyme A + LPA(i-12:0/0:0); catalysed by Glycerol-3-phosphate acyltransferase 1, mitochondrial (GPAM)
3. LPA(i-12:0/0:0) + Anteisopentacosanoyl-CoA => Coenzyme A + PA(i-12:0/a-25:0); catalysed by 1-acyl-sn-glycerol-3-phosphate acyltransferase epsilon (AGPAT5)
4. PA(i-12:0/a-25:0) + Cytidine triphosphate => CDP-DG(i-12:0/a-25:0) + Pyrophosphate; catalysed by Phosphatidate cytidylyltransferase 2 (CDS2); EC 2.7.7.41
5. CDP-DG(i-12:0/a-25:0) + Glycerol 3-phosphate => Cytidine monophosphate + PGP(i-12:0/a-25:0); catalysed by CDP-diacylglycerol--glycerol-3-phosphate 3-phosphatidyltransferase, mitochondrial (PGS1); EC 2.7.8.5
6. Water + PGP(i-12:0/a-25:0) => PG(i-12:0/a-25:0) + Phosphate; catalysed by Phosphatidylglycerophosphatase and protein-tyrosine phosphatase 1 (PTPMT1)
7. PG(i-12:0/a-25:0) + CDP-DG(a-17:0/i-24:0) => Cytidine monophosphate + CL(i-12:0/a-25:0/a-17:0/i-24:0); catalysed by Cardiolipin synthase (CRLS1)

## Linked pathways
Glycolysis via Dihydroxyacetone phosphate

## Proteins
Phosphatidate cytidylyltransferase 2 (CDS2, O95674); Cardiolipin synthase (CRLS1, Q9UJA2); CDP-diacylglycerol--glycerol-3-phosphate 3-phosphatidyltransferase, mitochondrial (PGS1, Q32NB8); Glycerol-3-phosphate acyltransferase 1, mitochondrial (GPAM, Q9HCL2); Glycerol-3-phosphate dehydrogenase [NAD(+)], cytoplasmic (GPD1, P21695); Phosphatidylglycerophosphatase and protein-tyrosine phosphatase 1 (PTPMT1, Q8WUK0); 1-acyl-sn-glycerol-3-phosphate acyltransferase epsilon (AGPAT5, Q9NUQ2)

## Metabolites
Anteisopentacosanoyl-CoA; CDP-DG(a-17:0/i-24:0); CDP-DG(i-12:0/a-25:0); CL(i-12:0/a-25:0/a-17:0/i-24:0); Coenzyme A; Cytidine monophosphate; Cytidine triphosphate; Dihydroxyacetone phosphate; Glycerol 3-phosphate; Hydrogen Ion; Isododecanoyl-CoA; LPA(i-12:0/0:0); NAD; NADH; PA(i-12:0/a-25:0); PG(i-12:0/a-25:0); PGP(i-12:0/a-25:0); Phosphate; Pyrophosphate; Water

## References
PMID 16678169, PMID 21173190, PMID 22409430, PMID 18238778, PMID 16460752, PMID 24549054, PMID 7772607, PMID 14702039, PMID 17974005